One subsystem of blankName (saracardoso/Metabolic_Models), a genome-scale metabolic model of Homo sapiens: 37 reactions and 46 genes.

1. MAR04239, EC 1.2.4.2
   2-oxoadipate + CoA + NAD+ → CO2 + glutaryl-CoA + NADH  (mitochondria)
   Genes: DLD and OGDH and DLST
   Evidence: PMID 10676873

2. Acyl Coenzyme A Dehydrogenase for Glutaryl Coenzyme A, Forming Trans-Delta-2-Glutaryl Coenzyme A
   FAD + glutaryl-CoA → FADH2 + Trans-Delta-2-Glutaryl Coenzyme A  (mitochondria)
   Evidence: PMID 16573641, 18348873, 16111821

3. Acyl Coenzyme A Dehydrogenase for Glutaryl Coenzyme A, Forming 3-Hydroxy-Glutaryl Coenzyme A
   H2O + Trans-Delta-2-Glutaryl Coenzyme A → 3-Hydroxy-Glutaryl Coenzyme A  (mitochondria)
   Evidence: PMID 16573641, 18348873, 16111821

4. Formation of 3-Hydroxy-Glutarate
   H2O + 3-Hydroxy-Glutaryl Coenzyme A → CoA + H+ + 3-Hydroxy-Glutarate  (mitochondria)
   Evidence: PMID 16573641, 18348873, 16111821

5. Formation of Glutaconyl Coenzyme A
   FAD + glutaryl-CoA → FADH2 + Glutaconyl Coenzyme A  (mitochondria)
   Evidence: PMID 16573641, 18348873, 16111821, 15922108 Closed in the default model.

6. Formation of Glutaconic Acid
   H2O + Glutaconyl Coenzyme A → CoA + H+ + Glutaconate  (mitochondria)
   Evidence: PMID 16573641, 18348873, 16111821, 15922108 Closed in the default model.

7. MAR04596, EC 2.6.1.39
   2-oxoadipate + glutamate ⇌ AKG + L-2-aminoadipate  (cytosol)
   Genes: AADAT
   Evidence: PMID 8087205

8. MAR06979, EC 1.14.11.8
   AKG + N6,N6,N6-trimethyl-L-lysine + O2 → 3-hydroxy-N6,N6,N6-trimethyl-L-lysine + CO2 + succinate  (cytosol)
   Genes: TMLHE

9. MAR06980, EC 2.1.2.1
   3-hydroxy-N6,N6,N6-trimethyl-L-lysine + H+ → 4-trimethylammoniobutanal + glycine  (cytosol)
   Genes: SHMT2

10. MAR06981, EC 1.2.1.47
   4-trimethylammoniobutanal + H2O + NAD+ → gamma-butyrobetaine + 2 H+ + NADH  (cytosol)
   Genes: ALDH9A1

11. MAR06982, EC 1.4.11.1
   AKG + gamma-butyrobetaine + O2 → CO2 + L-carnitine + succinate  (cytosol)
   Genes: BBOX1 Closed in the default model.

12. MAR04599, EC 1.2.4.2
   2-oxoadipate + H+ + lipoamide → CO2 + S-glutaryldihydrolipoamide  (mitochondria)
   Genes: OGDH or DHTKD1 or OGDHL
   Evidence: PMID 10676873

13. MAR06415, EC 2.3.1.61
   CoA + S-glutaryldihydrolipoamide → dihydrolipoamide + glutaryl-CoA  (mitochondria)
   Genes: DLST
   Evidence: PMID 9620315

14. MAR04740, EC 1.14.17.1
   1-piperideine-6-carboxylate + H+ + H2O ⇌ 2-aminoadipate 6-semialdehyde  (cytosol)
   Evidence: PMID 3443096, 3443096, 7759508, 7759508, 9763470, 3443096, 7759508, 3443096, 9763470, 7759508, 3443096, 9763470, 7759508, 9763470, 3443096, 9763470, 7759508, 3443096, 3443096, 9763470, 7759508, 9763470, 7759508, 3443096, 9763470, 7759508, 3443096, 9763470, 7759508, 9763470

15. MAR04737, EC 1.2.1.31
   2-aminoadipate 6-semialdehyde + H2O + NAD+ → 2 H+ + L-2-aminoadipate + NADH  (cytosol)
   Genes: ALDH7A1
   Evidence: PMID 2160277

16. MAR08017
   H2O + lysine + O2 → 6-amino-2-oxohexanoate + H+ + H2O2 + NH3  (peroxisome) Closed in the default model.

17. MAR08018
   6-amino-2-oxohexanoate → delta1-piperideine-2-carboxylate + H2O  (peroxisome) Closed in the default model.

18. MAR08019
   delta1-piperideine-2-carboxylate + H+ + NADH → L-pipecolate + NAD+  (peroxisome) Closed in the default model.

19. MAR08021, EC 1.5.3.1, 1.5.3.7
   L-pipecolate + O2 → 1-piperideine-6-carboxylate + H+ + H2O2  (peroxisome)
   Genes: PIPOX

20. MAR08025, EC 2.1.1.43
   [protein]-L-lysine + SAM → H+ + histone-N6-methyl-L-lysine + SAH  (nucleus)
   Genes: (KMT2C and KMT2B) or (KMT2C and KMT2D) or KMT2E or SETD1A or SUV39H1 or DOT1L or EZH2 or EZH1 or NSD2 or KMT5B or ASH1L or KMT2A or KMT5C or SETDB2 or SETD1B or SETDB1 or SETD7 or NSD3 or SUV39H2 or NSD1 or SETMAR or EHMT1 or SETD2 or KMT5A or EHMT2

21. MAR08026, EC 2.1.1.43
   histone-N6-methyl-L-lysine + SAM → [protein]-N6,N6-dimethyl-L-lysine + H+ + SAH  (nucleus)
   Genes: (KMT2C and KMT2B) or (KMT2C and KMT2D) or KMT2E or SETD1A or SUV39H1 or DOT1L or EZH2 or EZH1 or NSD2 or KMT5B or ASH1L or KMT2A or KMT5C or SETDB2 or SETD1B or SETDB1 or SETD7 or NSD3 or SUV39H2 or NSD1 or SETMAR or EHMT1 or SETD2 or KMT5A or EHMT2

22. MAR08027, EC 2.1.1.43
   [protein]-N6,N6-dimethyl-L-lysine + SAM → [protein]-N6,N6,N6-trimethyl-L-lysine + H+ + SAH  (nucleus)
   Genes: (KMT2C and KMT2B) or (KMT2C and KMT2D) or KMT2E or SETD1A or SUV39H1 or DOT1L or EZH2 or EZH1 or NSD2 or KMT5B or ASH1L or KMT2A or KMT5C or SETDB2 or SETD1B or SETDB1 or SETD7 or NSD3 or SUV39H2 or NSD1 or SETMAR or EHMT1 or SETD2 or KMT5A or EHMT2

23. MAR08029, EC 3.4.21.89, 3.4.-.-
   [protein]-N6,N6,N6-trimethyl-L-lysine + H2O → H+ + N6,N6,N6-trimethyl-L-lysine + [protein]  (endoplasmic reticulum)
   Genes: SPCS1 and SPCS2 and SPCS3 and SEC11A and SEC11C

24. Hydroxylation of 2-Oxoadipate, EC 1.1.1.172
   2-oxoadipate + H+ + NADH → NAD+ + 2-Hydroxyadipic Acid  (cytosol)
   Evidence: PMID 21962087 Closed in the default model.

25. Hydrolysis of Acetyl-Lysine, EC 3.5.1.17
   H2O + Acetyl-L-Lysine → acetate + lysine  (cytosol)
   Evidence: PMID 21962087 Closed in the default model.

26. MAR06974
   [protein] + lysine → [protein]-L-lysine + H2O  (cytosol) Closed in the default model.

27. MAR06975, EC 2.1.1.43
   [protein]-L-lysine + SAM → [protein]-N6-methyl-L-lysine + H+ + SAH  (cytosol)
   Genes: (KMT2C and KMT2B) or (KMT2C and KMT2D) or KMT2E or SETD1A or SUV39H1 or DOT1L or NSD2 or KMT5B or ASH1L or KMT2A or KMT5C or SETDB2 or SETD1B or SETDB1 or SETD7 or NSD3 or SUV39H2 or NSD1 or SETMAR or EHMT1 or SETD2 or KMT5A or SMYD3 or EHMT2

28. MAR06976, EC 2.1.1.43
   [protein]-N6-methyl-L-lysine + SAM → [protein]-N6,N6-dimethyl-L-lysine + H+ + SAH  (cytosol)
   Genes: (KMT2C and KMT2B) or (KMT2C and KMT2D) or KMT2E or SETD1A or SUV39H1 or DOT1L or NSD2 or KMT5B or ASH1L or KMT2A or KMT5C or SETDB2 or SETD1B or SETDB1 or SETD7 or NSD3 or SUV39H2 or NSD1 or SETMAR or EHMT1 or SETD2 or KMT5A or SMYD3 or EHMT2

29. MAR06977, EC 2.1.1.43
   [protein]-N6,N6-dimethyl-L-lysine + SAM → [protein]-N6,N6,N6-trimethyl-L-lysine + H+ + SAH  (cytosol)
   Genes: (KMT2C and KMT2B) or (KMT2C and KMT2D) or KMT2E or SETD1A or SUV39H1 or DOT1L or NSD2 or KMT5B or ASH1L or KMT2A or KMT5C or SETDB2 or SETD1B or SETDB1 or SETD7 or NSD3 or SUV39H2 or NSD1 or SETMAR or EHMT1 or SETD2 or KMT5A or SMYD3 or EHMT2

30. MAR06978, EC 3.4.21.89, 3.4.-.-
   [protein]-N6,N6,N6-trimethyl-L-lysine + H2O → [protein] + H+ + N6,N6,N6-trimethyl-L-lysine  (cytosol)
   Genes: SPCS1 and SPCS2 and SPCS3 and SEC11A and SEC11C

31. Formation of Homocitrulline, EC 2.1.3.8
   carbamoyl-phosphate + lysine ⇌ H+ + Pi + Homocitrulline  (cytosol)
   Evidence: PMID 21962087

32. Acetylation of Lysine
   acetyl-CoA + lysine → CoA + H+ + Acetyl-L-Lysine  (mitochondria)
   Evidence: PMID 21962087 Closed in the default model.

33. MAR04288, EC 1.5.1.8
   AKG + H+ + lysine + NADPH → H2O + NADP+ + saccharopine  (mitochondria)
   Genes: AASS

34. MAR04667, EC 1.5.1.9
   H2O + NAD+ + saccharopine → 2-aminoadipate 6-semialdehyde + glutamate + H+ + NADH  (mitochondria)
   Genes: AASS or SCCPDH
   Evidence: PMID 235294, 4774398

35. MAR04739, EC 1.2.1.31
   2-aminoadipate 6-semialdehyde + H2O + NAD+ → 2 H+ + L-2-aminoadipate + NADH  (mitochondria)
   Genes: ALDH7A1

36. MAR04597, EC 2.6.1.39
   2-oxoadipate + glutamate ⇌ AKG + L-2-aminoadipate  (mitochondria)
   Genes: AADAT
   Evidence: PMID 8087205

37. MAR04668, EC 1.5.1.10
   H2O + NADP+ + saccharopine → 2-aminoadipate 6-semialdehyde + glutamate + H+ + NADPH  (mitochondria)
   Genes: AASS
   Evidence: PMID 2117549

Genes: DLD, OGDH, DLST, AASS, AADAT, DHTKD1, OGDHL, SCCPDH, ALDH7A1, KMT2C, KMT2B, KMT2D, KMT2E, SETD1A, SUV39H1, DOT1L, NSD2, KMT5B, ASH1L, KMT2A, KMT5C, SETDB2, SETD1B, SETDB1, SETD7, NSD3, SUV39H2, NSD1, SETMAR, EHMT1, SETD2, KMT5A, SMYD3, EHMT2, SPCS1, SPCS2, SPCS3, SEC11A, SEC11C, TMLHE, SHMT2, ALDH9A1, BBOX1, PIPOX, EZH2, EZH1

Subsystem: Lysine metabolism